One subsystem of iAB_RBC_283_20260219_2736 (ranaabarghout/kinGEMs), a genome-scale metabolic model of an organism or community that the file does not name: 7 reactions and 4 genes.
The model file names no subsystems; reactions are grouped by the subsystem or pathway that their identifiers have in BiGG, VMH, KEGG or MetaCyc, so a group may be only a fragment of its pathway.

1. Nicotinamide ribonucleotide phosphohydrolase, EC 3.1.3.5, 3.1.3.-
   H2O + NMN -> Phosphate + N Ribosylnicotinamide  (cytosol)
   Genes: NT5C

2. Purine nucleoside phosphorylase, EC 2.4.2.1
   Phosphate + N Ribosylnicotinamide -> H+ + Nicotinamide + Alpha-D-Ribose 1-phosphate  (cytosol)
   Genes: ZNF384

3. Nucleotide phosphatase, EC 2.4.2.1
   H+ + Nicotinate + Alpha-D-Ribose 1-phosphate -> Nicotinate D-ribonucleoside + Phosphate  (cytosol)
   Genes: ZNF384

4. Nicotinate D-ribonucleotide synthase (ATP), EC 2.7.1.173
   ATP + Nicotinate D-ribonucleoside -> ADP + H+ + Nicotinate D-ribonucleotide  (cytosol)

5. 5'-nucleotidase, EC 3.1.3.5, 3.1.3.-
   H2O + Nicotinate D-ribonucleotide -> Nicotinate D-ribonucleoside + Phosphate  (cytosol)
   Genes: NT5C2

6. NADP nucleosidase, EC 3.2.2.6
   H2O + NADP+ -> ADPribose 2'-phosphate + H+ + Nicotinamide  (cytosol)

7. Nicotinate-mononucleotide adenylyltransferase, EC 6.3.5.1
   ATP + Deamino-NAD+ + L-Glutamine + H2O -> AMP + L-Glutamate + H+ + NAD+ + Diphosphate  (cytosol)
   Genes: NADSYN1

Subsystem: NAD Metabolism